# De Novo Triacylglycerol Biosynthesis TG(18:0/22:5(7Z,10Z,13Z,16Z,19Z)/18:4(6Z,9Z,12Z,15Z)) (PW135023)

Organism: Mus musculus
Category: Metabolic
Propagated by homology from PW019709

## Description
A triglyceride (TG, triacylglycerol, TAG, or triacylglyceride) is an ester derived from glycerol and three fatty acids. Triglycerides are the main constituents of body fat in humans and other animals, as well as vegetable fat. They are also present in the blood to enable the bidirectional transference of adipose fat and blood glucose from the liver, and are a major component of human skin oils. (Wikipedia) De novo biosynthesis of triglycerides is also known as the phosphatidic acid pathway, and it is mainly associated with the liver and adipose tissue. All membrane-localized enzymes are coloured dark green in the image. First, dihydroxyacetone phosphate (or glycerone phosphate) from glycolysis is used by the cytosolic enzyme glycerol-3-phosphate dehydrogenase [NAD(+)] to synthesize sn-glycerol 3-phosphate. Second, the mitochondrial outer membrane enzyme glycerol-3-phosphate acyltransferase esterifies an acyl-group to the sn-1 position of sn-glycerol 3-phosphate to form 1-acyl-sn-glycerol 3-phosphate (lysophosphatidic acid or LPA). The next three steps are localized to the endoplasmic reticulum membrane. The enzyme 1-acyl-sn-glycerol-3-phosphate acyltransferase converts LPA into phosphatidic acid (1,2-diacyl-sn-glycerol 3-phosphate) by esterifying an acyl-group to the sn-2 position of the glycerol backbone. Next, magnesium-dependent phosphatidate phosphatase catalyzes the conversion of phosphatidic acid into diacylglycerol. Last, the enzyme diacylglycerol O-acyltransferase synthesizes triacylglycerol from diacylglycerol and a fatty acyl-CoA.

## Reactions among these elements
1. Dihydroxyacetone phosphate + NADH => Glycerol 3-phosphate + NAD; catalysed by Glycerol-3-phosphate dehydrogenase [NAD(+)], cytoplasmic (Gpd1)
2. Stearoyl-CoA + Glycerol 3-phosphate => Coenzyme A + LysoPA(18:0/0:0); catalysed by Glycerol-3-phosphate acyltransferase (Gpam), glycerol-3-phosphate acyltransferase
3. LysoPA(18:0/0:0) + Clupanodonoyl-CoA => Coenzyme A + PA(18:0/22:5(7Z,10Z,13Z,16Z,19Z)); catalysed by 1-Acyl-sn-glycerol-3-phosphate acyltransferase (Agpat2)
4. PA(18:0/22:5(7Z,10Z,13Z,16Z,19Z)) + Water => DG(18:0/22:5(7Z,10Z,13Z,16Z,19Z)/0:0) + Phosphate; catalysed by Phosphatidate phosphatase (Lpin1)
5. DG(18:0/22:5(7Z,10Z,13Z,16Z,19Z)/0:0) + Stearidonoyl-CoA => TG(18:0/22:5(7Z,10Z,13Z,16Z,19Z)/18:4(6Z,9Z,12Z,15Z)) + Coenzyme A; catalysed by Diacylglycerol O-acyltransferase

## Proteins
Glycerol-3-phosphate dehydrogenase [NAD(+)], cytoplasmic (Gpd1, P13707)

## Metabolites
Clupanodonoyl-CoA; Coenzyme A; DG(18:0/22:5(7Z,10Z,13Z,16Z,19Z)/0:0); Dihydroxyacetone phosphate; Glycerol 3-phosphate; Hydrogen Ion; LysoPA(18:0/0:0); NAD; NADH; PA(18:0/22:5(7Z,10Z,13Z,16Z,19Z)); Phosphate; Stearidonoyl-CoA; Stearoyl-CoA; TG(18:0/22:5(7Z,10Z,13Z,16Z,19Z)/18:4(6Z,9Z,12Z,15Z)); Water